SRR9205709.asm1 (Gibbons-Lab/2021_microbiome_course_data): Secondary transporters
Organism: an organism or community that the file does not name
6 reactions and 7 genes.
The model file names no subsystems; reactions are grouped by the subsystem or pathway that their identifiers have in BiGG, VMH, KEGG or MetaCyc, so a group may be only a fragment of its pathway.

- 4-aminobenzoate-glutamate [extracellular space] + H+ [extracellular space] -> 4-aminobenzoate-glutamate [cytosol] + H+ [cytosol]. ABG4t2, encoded by k141_103_236.
- Calcium [cytosol] + Sodium [extracellular space] <-> Calcium [extracellular space] + Sodium [cytosol]. CAt6, encoded by k141_4_231.
- Beta D-Galactose [extracellular space] + H+ [extracellular space] -> Beta D-Galactose [cytosol] + H+ [cytosol]. GALt2_3, no gene assigned.
- H+ [extracellular space] + Sodium [extracellular space] -> H+ [cytosol] + Sodium [cytosol]. NAt6, encoded by k141_112_256 or k141_114_85 or k141_38_89.
- H+ [extracellular space] + D-Sorbitol [extracellular space] -> H+ [cytosol] + D-Sorbitol [cytosol]. D sorbitol transport in via proton symport, encoded by k141_4_220.
- Sodium [extracellular space] + Phosphate [extracellular space] -> Sodium [cytosol] + Phosphate [cytosol]. Major Facilitator(MFS) TCDB:2.A.1.14.6, encoded by k141_4_63.